ecMouseGEM (ecModels, model): Fatty acid biosynthesis (unsaturated)
Organism: an organism that the file does not name
144 reactions and 15 genes.

- H+ + malonyl-CoA + oleoyl-CoA => pmet_MA-R02305 in the cytosol. (arm), encoded by Elovl1 or Elovl2 or Elovl3 or Elovl4 or Elovl5 or Elovl6 or Elovl7.
- 0.00010288 prot_Q9JLJ5 + pmet_MA-R02305 => 3-oxo-11-cis-eicosenoyl-CoA + CO2 + CoA in the cytosol. (No1), encoded by Elovl1.
- 3-oxo-11-cis-eicosenoyl-CoA + H+ + NADPH + 6.6138e-05 prot_O70503 => 3(S)-hydroxy-11-cis-eicosenoyl-CoA + NADP+ in the cytosol. (No1), encoded by Hsd17b12.
- 3(S)-hydroxy-11-cis-eicosenoyl-CoA => pmet_MA-R02309 in the cytosol. (arm), encoded by Hacd1 or Hacd2 or Hacd3 or Hacd4 or Higd2a.
- 2.9551e-10 prot_Q9QY80 + pmet_MA-R02309 => H2O + trans,cis-2,11-eicosadienoyl-CoA in the cytosol. (No1), encoded by Hacd1.
- H+ + NADPH + trans,cis-2,11-eicosadienoyl-CoA => pmet_MA-R02311 in the cytosol. (arm), encoded by Tecr or Tecrl.
- pmet_MA-R02311 + 0.0017361 prot_Q9CY27 => (11Z)-eicosenoyl-CoA + NADP+ in the cytosol. (No1), encoded by Tecr.
- (11Z)-eicosenoyl-CoA + H+ + malonyl-CoA => pmet_MA-R02315 in the cytosol. (arm), encoded by Elovl1 or Elovl2 or Elovl3 or Elovl4 or Elovl5 or Elovl6 or Elovl7.
- 0.00010288 prot_Q9JLJ5 + pmet_MA-R02315 => 3-oxo-13cis-docosenoyl-CoA + CO2 + CoA in the cytosol. (No1), encoded by Elovl1.
- 3-oxo-13cis-docosenoyl-CoA + H+ + NADPH + 6.6138e-05 prot_O70503 => 3(S)-hydroxy-13-cis-docosenoyl-CoA + NADP+ in the cytosol. (No1), encoded by Hsd17b12.
- 3(S)-hydroxy-13-cis-docosenoyl-CoA => pmet_MA-R02319 in the cytosol. (arm), encoded by Hacd1 or Hacd2 or Hacd3 or Hacd4 or Higd2a.
- 2.9551e-10 prot_Q9QY80 + pmet_MA-R02319 => H2O + trans,cis-2,13-docosadienoyl-CoA in the cytosol. (No1), encoded by Hacd1.
- H+ + NADPH + trans,cis-2,13-docosadienoyl-CoA => pmet_MA-R02321 in the cytosol. (arm), encoded by Tecr or Tecrl.
- 0.0017361 prot_Q9CY27 + pmet_MA-R02321 => (13Z)-docosenoyl-CoA + NADP+ in the cytosol. (No1), encoded by Tecr.
- (13Z)-docosenoyl-CoA + H+ + malonyl-CoA => pmet_MA-R02324 in the cytosol. (arm), encoded by Elovl1 or Elovl2 or Elovl3 or Elovl4 or Elovl5 or Elovl6 or Elovl7.
- 0.00010288 prot_Q9JLJ5 + pmet_MA-R02324 => 3-oxo-cis-15-tetracosaenoyl-CoA + CO2 + CoA in the cytosol. (No1), encoded by Elovl1.
- 3-oxo-cis-15-tetracosaenoyl-CoA + H+ + NADPH + 6.6138e-05 prot_O70503 => 3(S)-hydroxy-cis-15-tetracosaenoyl-CoA + NADP+ in the cytosol. (No1), encoded by Hsd17b12.
- 3(S)-hydroxy-cis-15-tetracosaenoyl-CoA => pmet_MA-R02328 in the cytosol. (arm), encoded by Hacd1 or Hacd2 or Hacd3 or Hacd4 or Higd2a.
- 2.9551e-10 prot_Q9QY80 + pmet_MA-R02328 => H2O + trans,cis-2,15-tetracosadienoyl-CoA in the cytosol. (No1), encoded by Hacd1.
- H+ + NADPH + trans,cis-2,15-tetracosadienoyl-CoA => pmet_MA-R02330 in the cytosol. (arm), encoded by Tecr or Tecrl.
- 0.0017361 prot_Q9CY27 + pmet_MA-R02330 => (15Z)-tetracosenoyl-CoA + NADP+ in the cytosol. (No1), encoded by Tecr.
- (15Z)-tetracosenoyl-CoA + H+ + malonyl-CoA => pmet_MA-R02332 in the cytosol. (arm), encoded by Elovl1 or Elovl2 or Elovl3 or Elovl4 or Elovl5 or Elovl6 or Elovl7.
- 0.00010288 prot_Q9JLJ5 + pmet_MA-R02332 => 3-oxo-hexacosenoyl-CoA + CO2 + CoA in the cytosol. (No1), encoded by Elovl1.
- 3-oxo-hexacosenoyl-CoA + H+ + NADPH + 6.6138e-05 prot_O70503 => 3(S)-hydroxy-hexacosenoyl-CoA + NADP+ in the cytosol. (No1), encoded by Hsd17b12.
- 3(S)-hydroxy-hexacosenoyl-CoA => pmet_MA-R02336 in the cytosol. (arm), encoded by Hacd1 or Hacd2 or Hacd3 or Hacd4 or Higd2a.
- 2.9551e-10 prot_Q9QY80 + pmet_MA-R02336 => H2O + trans,cis-2,17-hexacosadienoyl-CoA in the cytosol. (No1), encoded by Hacd1.
- H+ + NADPH + trans,cis-2,17-hexacosadienoyl-CoA => pmet_MA-R02338 in the cytosol. (arm), encoded by Tecr or Tecrl.
- 0.0017361 prot_Q9CY27 + pmet_MA-R02338 => hexacosenoyl-CoA + NADP+ in the cytosol. (No1), encoded by Tecr.
- 0.0017361 prot_Q8BFZ1 + pmet_MA-R02338 => hexacosenoyl-CoA + NADP+ in the cytosol. (No2), encoded by Tecrl.
- 2.9551e-10 prot_Q9D3B1 + pmet_MA-R02336 => H2O + trans,cis-2,17-hexacosadienoyl-CoA in the cytosol. (No2), encoded by Hacd2.
- 2.9551e-10 prot_Q8K2C9 + pmet_MA-R02336 => H2O + trans,cis-2,17-hexacosadienoyl-CoA in the cytosol. (No3), encoded by Hacd3.
- 2.9551e-10 prot_A2AKM2 + pmet_MA-R02336 => H2O + trans,cis-2,17-hexacosadienoyl-CoA in the cytosol. (No4), encoded by Hacd4.
- 2.9551e-10 prot_Q9CQJ1 + pmet_MA-R02336 => H2O + trans,cis-2,17-hexacosadienoyl-CoA in the cytosol. (No5), encoded by Higd2a.
- 0.00010288 prot_Q9JLJ4 + pmet_MA-R02332 => 3-oxo-hexacosenoyl-CoA + CO2 + CoA in the cytosol. (No2), encoded by Elovl2.
- 0.00010288 prot_O35949 + pmet_MA-R02332 => 3-oxo-hexacosenoyl-CoA + CO2 + CoA in the cytosol. (No3), encoded by Elovl3.
- 0.00010288 prot_Q9EQC4 + pmet_MA-R02332 => 3-oxo-hexacosenoyl-CoA + CO2 + CoA in the cytosol. (No4), encoded by Elovl4.
- 0.00010288 prot_Q8BHI7 + pmet_MA-R02332 => 3-oxo-hexacosenoyl-CoA + CO2 + CoA in the cytosol. (No5), encoded by Elovl5.
- 0.00010288 prot_Q920L5 + pmet_MA-R02332 => 3-oxo-hexacosenoyl-CoA + CO2 + CoA in the cytosol. (No6), encoded by Elovl6.
- 0.00010288 prot_Q9D2Y9 + pmet_MA-R02332 => 3-oxo-hexacosenoyl-CoA + CO2 + CoA in the cytosol. (No7), encoded by Elovl7.
- 0.0017361 prot_Q8BFZ1 + pmet_MA-R02330 => (15Z)-tetracosenoyl-CoA + NADP+ in the cytosol. (No2), encoded by Tecrl.
- 2.9551e-10 prot_Q9D3B1 + pmet_MA-R02328 => H2O + trans,cis-2,15-tetracosadienoyl-CoA in the cytosol. (No2), encoded by Hacd2.
- 2.9551e-10 prot_Q8K2C9 + pmet_MA-R02328 => H2O + trans,cis-2,15-tetracosadienoyl-CoA in the cytosol. (No3), encoded by Hacd3.
- 2.9551e-10 prot_A2AKM2 + pmet_MA-R02328 => H2O + trans,cis-2,15-tetracosadienoyl-CoA in the cytosol. (No4), encoded by Hacd4.
- 2.9551e-10 prot_Q9CQJ1 + pmet_MA-R02328 => H2O + trans,cis-2,15-tetracosadienoyl-CoA in the cytosol. (No5), encoded by Higd2a.
- 0.00010288 prot_Q9JLJ4 + pmet_MA-R02324 => 3-oxo-cis-15-tetracosaenoyl-CoA + CO2 + CoA in the cytosol. (No2), encoded by Elovl2.
- 0.00010288 prot_O35949 + pmet_MA-R02324 => 3-oxo-cis-15-tetracosaenoyl-CoA + CO2 + CoA in the cytosol. (No3), encoded by Elovl3.
- 0.00010288 prot_Q9EQC4 + pmet_MA-R02324 => 3-oxo-cis-15-tetracosaenoyl-CoA + CO2 + CoA in the cytosol. (No4), encoded by Elovl4.
- 0.00010288 prot_Q8BHI7 + pmet_MA-R02324 => 3-oxo-cis-15-tetracosaenoyl-CoA + CO2 + CoA in the cytosol. (No5), encoded by Elovl5.
- 0.00010288 prot_Q920L5 + pmet_MA-R02324 => 3-oxo-cis-15-tetracosaenoyl-CoA + CO2 + CoA in the cytosol. (No6), encoded by Elovl6.
- 0.00010288 prot_Q9D2Y9 + pmet_MA-R02324 => 3-oxo-cis-15-tetracosaenoyl-CoA + CO2 + CoA in the cytosol. (No7), encoded by Elovl7.
- 0.0017361 prot_Q8BFZ1 + pmet_MA-R02321 => (13Z)-docosenoyl-CoA + NADP+ in the cytosol. (No2), encoded by Tecrl.
- 2.9551e-10 prot_Q9D3B1 + pmet_MA-R02319 => H2O + trans,cis-2,13-docosadienoyl-CoA in the cytosol. (No2), encoded by Hacd2.
- 2.9551e-10 prot_Q8K2C9 + pmet_MA-R02319 => H2O + trans,cis-2,13-docosadienoyl-CoA in the cytosol. (No3), encoded by Hacd3.
- 2.9551e-10 prot_A2AKM2 + pmet_MA-R02319 => H2O + trans,cis-2,13-docosadienoyl-CoA in the cytosol. (No4), encoded by Hacd4.
- 2.9551e-10 prot_Q9CQJ1 + pmet_MA-R02319 => H2O + trans,cis-2,13-docosadienoyl-CoA in the cytosol. (No5), encoded by Higd2a.
- 0.00010288 prot_Q9JLJ4 + pmet_MA-R02315 => 3-oxo-13cis-docosenoyl-CoA + CO2 + CoA in the cytosol. (No2), encoded by Elovl2.
- 0.00010288 prot_O35949 + pmet_MA-R02315 => 3-oxo-13cis-docosenoyl-CoA + CO2 + CoA in the cytosol. (No3), encoded by Elovl3.
- 0.00010288 prot_Q9EQC4 + pmet_MA-R02315 => 3-oxo-13cis-docosenoyl-CoA + CO2 + CoA in the cytosol. (No4), encoded by Elovl4.
- 0.00010288 prot_Q8BHI7 + pmet_MA-R02315 => 3-oxo-13cis-docosenoyl-CoA + CO2 + CoA in the cytosol. (No5), encoded by Elovl5.
- 0.00010288 prot_Q920L5 + pmet_MA-R02315 => 3-oxo-13cis-docosenoyl-CoA + CO2 + CoA in the cytosol. (No6), encoded by Elovl6.
- 0.00010288 prot_Q9D2Y9 + pmet_MA-R02315 => 3-oxo-13cis-docosenoyl-CoA + CO2 + CoA in the cytosol. (No7), encoded by Elovl7.
- pmet_MA-R02311 + 0.0017361 prot_Q8BFZ1 => (11Z)-eicosenoyl-CoA + NADP+ in the cytosol. (No2), encoded by Tecrl.
- 2.9551e-10 prot_Q9D3B1 + pmet_MA-R02309 => H2O + trans,cis-2,11-eicosadienoyl-CoA in the cytosol. (No2), encoded by Hacd2.
- pmet_MA-R02309 + 2.9551e-10 prot_Q8K2C9 => H2O + trans,cis-2,11-eicosadienoyl-CoA in the cytosol. (No3), encoded by Hacd3.
- pmet_MA-R02309 + 2.9551e-10 prot_A2AKM2 => H2O + trans,cis-2,11-eicosadienoyl-CoA in the cytosol. (No4), encoded by Hacd4.
- pmet_MA-R02309 + 2.9551e-10 prot_Q9CQJ1 => H2O + trans,cis-2,11-eicosadienoyl-CoA in the cytosol. (No5), encoded by Higd2a.
- 0.00010288 prot_Q9JLJ4 + pmet_MA-R02305 => 3-oxo-11-cis-eicosenoyl-CoA + CO2 + CoA in the cytosol. (No2), encoded by Elovl2.
- 0.00010288 prot_O35949 + pmet_MA-R02305 => 3-oxo-11-cis-eicosenoyl-CoA + CO2 + CoA in the cytosol. (No3), encoded by Elovl3.
- 0.00010288 prot_Q9EQC4 + pmet_MA-R02305 => 3-oxo-11-cis-eicosenoyl-CoA + CO2 + CoA in the cytosol. (No4), encoded by Elovl4.
- 0.00010288 prot_Q8BHI7 + pmet_MA-R02305 => 3-oxo-11-cis-eicosenoyl-CoA + CO2 + CoA in the cytosol. (No5), encoded by Elovl5.
- 0.00010288 prot_Q920L5 + pmet_MA-R02305 => 3-oxo-11-cis-eicosenoyl-CoA + CO2 + CoA in the cytosol. (No6), encoded by Elovl6.
- 0.00010288 prot_Q9D2Y9 + pmet_MA-R02305 => 3-oxo-11-cis-eicosenoyl-CoA + CO2 + CoA in the cytosol. (No7), encoded by Elovl7.
- cis-vaccenoyl-CoA + H+ + malonyl-CoA => pmet_MA-R02342 in the cytosol. (arm), encoded by Elovl1 or Elovl2 or Elovl3 or Elovl4 or Elovl5 or Elovl6 or Elovl7.
- 0.00010288 prot_Q9JLJ5 + pmet_MA-R02342 => 3-oxo-13-cis-eicosenoyl-CoA + CO2 + CoA in the cytosol. (No1), encoded by Elovl1.
- 3-oxo-13-cis-eicosenoyl-CoA + H+ + NADPH + 6.6138e-05 prot_O70503 => 3(S)-hydroxy-13-cis-eicosenoyl-CoA + NADP+ in the cytosol. (No1), encoded by Hsd17b12.
- 3(S)-hydroxy-13-cis-eicosenoyl-CoA => pmet_MA-R02344 in the cytosol. (arm), encoded by Hacd1 or Hacd2 or Hacd3 or Hacd4 or Higd2a.
- 2.9551e-10 prot_Q9QY80 + pmet_MA-R02344 => H2O + trans,cis-2,13-eicosadienoyl-CoA in the cytosol. (No1), encoded by Hacd1.
- H+ + NADPH + trans,cis-2,13-eicosadienoyl-CoA => pmet_MA-R02345 in the cytosol. (arm), encoded by Tecr or Tecrl.
- 0.0017361 prot_Q9CY27 + pmet_MA-R02345 => (13Z)-eicosenoyl-CoA + NADP+ in the cytosol. (No1), encoded by Tecr.
- 0.0017361 prot_Q8BFZ1 + pmet_MA-R02345 => (13Z)-eicosenoyl-CoA + NADP+ in the cytosol. (No2), encoded by Tecrl.
- 2.9551e-10 prot_Q9D3B1 + pmet_MA-R02344 => H2O + trans,cis-2,13-eicosadienoyl-CoA in the cytosol. (No2), encoded by Hacd2.
- 2.9551e-10 prot_Q8K2C9 + pmet_MA-R02344 => H2O + trans,cis-2,13-eicosadienoyl-CoA in the cytosol. (No3), encoded by Hacd3.
- 2.9551e-10 prot_A2AKM2 + pmet_MA-R02344 => H2O + trans,cis-2,13-eicosadienoyl-CoA in the cytosol. (No4), encoded by Hacd4.
- 2.9551e-10 prot_Q9CQJ1 + pmet_MA-R02344 => H2O + trans,cis-2,13-eicosadienoyl-CoA in the cytosol. (No5), encoded by Higd2a.
- 0.00010288 prot_Q9JLJ4 + pmet_MA-R02342 => 3-oxo-13-cis-eicosenoyl-CoA + CO2 + CoA in the cytosol. (No2), encoded by Elovl2.
- 0.00010288 prot_O35949 + pmet_MA-R02342 => 3-oxo-13-cis-eicosenoyl-CoA + CO2 + CoA in the cytosol. (No3), encoded by Elovl3.
- 0.00010288 prot_Q9EQC4 + pmet_MA-R02342 => 3-oxo-13-cis-eicosenoyl-CoA + CO2 + CoA in the cytosol. (No4), encoded by Elovl4.
- 0.00010288 prot_Q8BHI7 + pmet_MA-R02342 => 3-oxo-13-cis-eicosenoyl-CoA + CO2 + CoA in the cytosol. (No5), encoded by Elovl5.
- 0.00010288 prot_Q920L5 + pmet_MA-R02342 => 3-oxo-13-cis-eicosenoyl-CoA + CO2 + CoA in the cytosol. (No6), encoded by Elovl6.
- 0.00010288 prot_Q9D2Y9 + pmet_MA-R02342 => 3-oxo-13-cis-eicosenoyl-CoA + CO2 + CoA in the cytosol. (No7), encoded by Elovl7.
- (7Z)-octadecenoyl-CoA + H+ + malonyl-CoA => pmet_MA-R02347 in the cytosol. (arm), encoded by Elovl1 or Elovl2 or Elovl3 or Elovl4 or Elovl5 or Elovl6 or Elovl7.
- 0.00010288 prot_Q9JLJ5 + pmet_MA-R02347 => 3-oxo-9-cis-eicosenoyl-CoA + CO2 + CoA in the cytosol. (No1), encoded by Elovl1.
- 3-oxo-9-cis-eicosenoyl-CoA + H+ + NADPH + 6.6138e-05 prot_O70503 => 3(S)-hydroxy-9-cis-eicosenoyl-CoA + NADP+ in the cytosol. (No1), encoded by Hsd17b12.
- 3(S)-hydroxy-9-cis-eicosenoyl-CoA => pmet_MA-R02349 in the cytosol. (arm), encoded by Hacd1 or Hacd2 or Hacd3 or Hacd4 or Higd2a.
- 2.9551e-10 prot_Q9QY80 + pmet_MA-R02349 => H2O + trans,cis-2,9-eicosadienoyl-CoA in the cytosol. (No1), encoded by Hacd1.
- H+ + NADPH + trans,cis-2,9-eicosadienoyl-CoA => pmet_MA-R02350 in the cytosol. (arm), encoded by Tecr or Tecrl.
- 0.0017361 prot_Q9CY27 + pmet_MA-R02350 => 9-eicosenoyl-CoA + NADP+ in the cytosol. (No1), encoded by Tecr.
- 9-eicosenoyl-CoA + H+ + malonyl-CoA => pmet_MA-R02353 in the cytosol. (arm), encoded by Elovl1 or Elovl2 or Elovl3 or Elovl4 or Elovl5 or Elovl6 or Elovl7.
- 0.00010288 prot_Q9JLJ5 + pmet_MA-R02353 => 3-oxo-11cis-docosenoyl-CoA + CO2 + CoA in the cytosol. (No1), encoded by Elovl1.
- 3-oxo-11cis-docosenoyl-CoA + H+ + NADPH + 6.6138e-05 prot_O70503 => 3(S)-hydroxy-11-cis-docosenoyl-CoA + NADP+ in the cytosol. (No1), encoded by Hsd17b12.
- 3(S)-hydroxy-11-cis-docosenoyl-CoA => pmet_MA-R02355 in the cytosol. (arm), encoded by Hacd1 or Hacd2 or Hacd3 or Hacd4 or Higd2a.
- 2.9551e-10 prot_Q9QY80 + pmet_MA-R02355 => H2O + trans,cis-2,11-docosadienoyl-CoA in the cytosol. (No1), encoded by Hacd1.
- H+ + NADPH + trans,cis-2,11-docosadienoyl-CoA => pmet_MA-R02356 in the cytosol. (arm), encoded by Tecr or Tecrl.
- 0.0017361 prot_Q9CY27 + pmet_MA-R02356 => (11Z)-docosenoyl-CoA + NADP+ in the cytosol. (No1), encoded by Tecr.
- 0.0017361 prot_Q8BFZ1 + pmet_MA-R02356 => (11Z)-docosenoyl-CoA + NADP+ in the cytosol. (No2), encoded by Tecrl.
- 2.9551e-10 prot_Q9D3B1 + pmet_MA-R02355 => H2O + trans,cis-2,11-docosadienoyl-CoA in the cytosol. (No2), encoded by Hacd2.
- 2.9551e-10 prot_Q8K2C9 + pmet_MA-R02355 => H2O + trans,cis-2,11-docosadienoyl-CoA in the cytosol. (No3), encoded by Hacd3.
- 2.9551e-10 prot_A2AKM2 + pmet_MA-R02355 => H2O + trans,cis-2,11-docosadienoyl-CoA in the cytosol. (No4), encoded by Hacd4.
- 2.9551e-10 prot_Q9CQJ1 + pmet_MA-R02355 => H2O + trans,cis-2,11-docosadienoyl-CoA in the cytosol. (No5), encoded by Higd2a.
- 0.00010288 prot_Q9JLJ4 + pmet_MA-R02353 => 3-oxo-11cis-docosenoyl-CoA + CO2 + CoA in the cytosol. (No2), encoded by Elovl2.
- 0.00010288 prot_O35949 + pmet_MA-R02353 => 3-oxo-11cis-docosenoyl-CoA + CO2 + CoA in the cytosol. (No3), encoded by Elovl3.
- 0.00010288 prot_Q9EQC4 + pmet_MA-R02353 => 3-oxo-11cis-docosenoyl-CoA + CO2 + CoA in the cytosol. (No4), encoded by Elovl4.
- 0.00010288 prot_Q8BHI7 + pmet_MA-R02353 => 3-oxo-11cis-docosenoyl-CoA + CO2 + CoA in the cytosol. (No5), encoded by Elovl5.
- 0.00010288 prot_Q920L5 + pmet_MA-R02353 => 3-oxo-11cis-docosenoyl-CoA + CO2 + CoA in the cytosol. (No6), encoded by Elovl6.
- 0.00010288 prot_Q9D2Y9 + pmet_MA-R02353 => 3-oxo-11cis-docosenoyl-CoA + CO2 + CoA in the cytosol. (No7), encoded by Elovl7.
- 0.0017361 prot_Q8BFZ1 + pmet_MA-R02350 => 9-eicosenoyl-CoA + NADP+ in the cytosol. (No2), encoded by Tecrl.
- 2.9551e-10 prot_Q9D3B1 + pmet_MA-R02349 => H2O + trans,cis-2,9-eicosadienoyl-CoA in the cytosol. (No2), encoded by Hacd2.
- 2.9551e-10 prot_Q8K2C9 + pmet_MA-R02349 => H2O + trans,cis-2,9-eicosadienoyl-CoA in the cytosol. (No3), encoded by Hacd3.
- 2.9551e-10 prot_A2AKM2 + pmet_MA-R02349 => H2O + trans,cis-2,9-eicosadienoyl-CoA in the cytosol. (No4), encoded by Hacd4.
- 2.9551e-10 prot_Q9CQJ1 + pmet_MA-R02349 => H2O + trans,cis-2,9-eicosadienoyl-CoA in the cytosol. (No5), encoded by Higd2a.
- 0.00010288 prot_Q9JLJ4 + pmet_MA-R02347 => 3-oxo-9-cis-eicosenoyl-CoA + CO2 + CoA in the cytosol. (No2), encoded by Elovl2.
- 0.00010288 prot_O35949 + pmet_MA-R02347 => 3-oxo-9-cis-eicosenoyl-CoA + CO2 + CoA in the cytosol. (No3), encoded by Elovl3.
- 0.00010288 prot_Q9EQC4 + pmet_MA-R02347 => 3-oxo-9-cis-eicosenoyl-CoA + CO2 + CoA in the cytosol. (No4), encoded by Elovl4.
- 0.00010288 prot_Q8BHI7 + pmet_MA-R02347 => 3-oxo-9-cis-eicosenoyl-CoA + CO2 + CoA in the cytosol. (No5), encoded by Elovl5.
- 0.00010288 prot_Q920L5 + pmet_MA-R02347 => 3-oxo-9-cis-eicosenoyl-CoA + CO2 + CoA in the cytosol. (No6), encoded by Elovl6.
- 0.00010288 prot_Q9D2Y9 + pmet_MA-R02347 => 3-oxo-9-cis-eicosenoyl-CoA + CO2 + CoA in the cytosol. (No7), encoded by Elovl7.
- (6Z,9Z)-octadecadienoyl-CoA + H+ + malonyl-CoA => pmet_MA-R02361 in the cytosol. (arm), encoded by Elovl1 or Elovl2 or Elovl3 or Elovl4 or Elovl5 or Elovl6 or Elovl7.
- 0.00010288 prot_Q9JLJ5 + pmet_MA-R02361 => 3-oxo-eicosadienoyl-CoA + CO2 + CoA in the cytosol. (No1), encoded by Elovl1.
- 3-oxo-eicosadienoyl-CoA + H+ + NADPH + 6.6138e-05 prot_O70503 => 3(S)-hydroxy-3-oxo-eicosadienoyl-CoA + NADP+ in the cytosol. (No1), encoded by Hsd17b12.
- 3(S)-hydroxy-3-oxo-eicosadienoyl-CoA => pmet_MA-R02363 in the cytosol. (arm), encoded by Hacd1 or Hacd2 or Hacd3 or Hacd4 or Higd2a.
- 2.9551e-10 prot_Q9QY80 + pmet_MA-R02363 => H2O + trans,cis-2,8,11-eicosatrienoyl-CoA in the cytosol. (No1), encoded by Hacd1.
- H+ + NADPH + trans,cis-2,8,11-eicosatrienoyl-CoA => pmet_MA-R02364 in the cytosol. (arm), encoded by Tecr or Tecrl.
- 0.0017361 prot_Q9CY27 + pmet_MA-R02364 => (8Z,11Z)-eicosadienoyl-CoA + NADP+ in the cytosol. (No1), encoded by Tecr.
- 0.0017361 prot_Q8BFZ1 + pmet_MA-R02364 => (8Z,11Z)-eicosadienoyl-CoA + NADP+ in the cytosol. (No2), encoded by Tecrl.
- 2.9551e-10 prot_Q9D3B1 + pmet_MA-R02363 => H2O + trans,cis-2,8,11-eicosatrienoyl-CoA in the cytosol. (No2), encoded by Hacd2.
- 2.9551e-10 prot_Q8K2C9 + pmet_MA-R02363 => H2O + trans,cis-2,8,11-eicosatrienoyl-CoA in the cytosol. (No3), encoded by Hacd3.
- 2.9551e-10 prot_A2AKM2 + pmet_MA-R02363 => H2O + trans,cis-2,8,11-eicosatrienoyl-CoA in the cytosol. (No4), encoded by Hacd4.
- 2.9551e-10 prot_Q9CQJ1 + pmet_MA-R02363 => H2O + trans,cis-2,8,11-eicosatrienoyl-CoA in the cytosol. (No5), encoded by Higd2a.
- 0.00010288 prot_Q9JLJ4 + pmet_MA-R02361 => 3-oxo-eicosadienoyl-CoA + CO2 + CoA in the cytosol. (No2), encoded by Elovl2.
- 0.00010288 prot_O35949 + pmet_MA-R02361 => 3-oxo-eicosadienoyl-CoA + CO2 + CoA in the cytosol. (No3), encoded by Elovl3.
- 0.00010288 prot_Q9EQC4 + pmet_MA-R02361 => 3-oxo-eicosadienoyl-CoA + CO2 + CoA in the cytosol. (No4), encoded by Elovl4.
- 0.00010288 prot_Q8BHI7 + pmet_MA-R02361 => 3-oxo-eicosadienoyl-CoA + CO2 + CoA in the cytosol. (No5), encoded by Elovl5.
- 0.00010288 prot_Q920L5 + pmet_MA-R02361 => 3-oxo-eicosadienoyl-CoA + CO2 + CoA in the cytosol. (No6), encoded by Elovl6.
- 0.00010288 prot_Q9D2Y9 + pmet_MA-R02361 => 3-oxo-eicosadienoyl-CoA + CO2 + CoA in the cytosol. (No7), encoded by Elovl7.